1950498.0 (lanl/friendlyNets): Reactions with no subsystem (part 2 of 2)
Organism: Bacteroidales bacterium UBA3681
210 reactions and 146 genes.

101. anteisopentadecanoyl-Diacylglycerol kinase (rxn10257_c0), EC 2.7.1.107
   1,2-Dianteisopentadecanoyl-sn-glycerol + ATP ⇌ 1,2-dianteisopentadecanoyl-sn-glycerol 3-phosphate + ADP  (cytosol)
   Genes: MDA3823043.1

102. lactate oxidation (rxn08792_c0), EC 1.1.2.3
   L-Lactate + Ubiquinone-8 → Pyruvate + Ubiquinol-8  (cytosol)
   Genes: MDA3822719.1

103. UTP:pyruvate 2-O-phosphotransferase (rxn00460_c0), EC 2.7.1.40
   UTP + Pyruvate → UDP + Phosphoenolpyruvate + H+  (cytosol)
   Genes: MDA3821695.1

104. pyruvate ferredoxin oxidoreductase (rxn05938_c0), EC 1.2.7.1
   Reducedferredoxin + CO2 + Acetyl-CoA + H+ ⇌ Oxidizedferredoxin + CoA + Pyruvate  (cytosol)
   Genes: MDA3822325.1 or MDA3823069.1 or MDA3823257.1 or MDA3822326.1 or MDA3822328.1

105. CTP:pyruvate 2-O-phosphotransferase (rxn00411_c0), EC 2.7.1.40
   CTP + Pyruvate → Phosphoenolpyruvate + H+ + CDP  (cytosol)
   Genes: MDA3821695.1

106. 3-(indol-3-yl)pyruvate:ferredoxin oxidoreductase (decarboxylating,CoA-indole-acetylating) (rxn07193_c0), EC 1.2.7.8
   Indolepyruvate + CoA + Oxidizedferredoxin ⇌ S-2-(Indol-3-yl)acetyl-CoA + CO2 + Reducedferredoxin  (cytosol)
   Genes: MDA3822420.1

107. isopentadecanoyl-Diacylglycerol kinase (rxn10256_c0), EC 2.7.1.107
   1,2-Diisopentadecanoyl-sn-glycerol + ATP ⇌ 1,2-diisopentadecanoyl-sn-glycerol 3-phosphate + ADP  (cytosol)
   Genes: MDA3823043.1

108. stearoyl-1-acylglycerol-3-phosphate O-acyltransferase (rxn10213_c0), EC 2.3.1.51
   strcoa + 1-octadecanoyl-sn-glycerol 3-phosphate + H+ → 1,2-dioctadecanoyl-sn-glycerol 3-phosphate + CoA  (cytosol)
   Genes: MDA3823387.1

109. CDP-diacylglycerol synthetase (n-C18:0) (rxn08311_c0), EC 2.7.7.41
   CTP + 1,2-dioctadecanoyl-sn-glycerol 3-phosphate → PPi + H+ + CDP-1,2-dioctadecanoylglycerol  (cytosol)

110. Phosphatidylserine syntase (n-C18:0) (rxn09210_c0), EC 2.7.8.8
   CDP-1,2-dioctadecanoylglycerol + L-Serine → phosphatidylserine dioctadecanoyl + CMP + 2 H+  (cytosol)
   Genes: MDA3822928.1

111. Phosphatidylserine decarboxylase (n-C18:0) (rxn09202_c0), EC 4.1.1.65
   2 H+ + phosphatidylserine dioctadecanoyl → CO2 + phosphatidylethanolamine dioctadecanoyl  (cytosol)

112. cardiolipin hydrolase (periplasm, n-C18:0) (rxn08224_c0)
   1,2-dioctadecanoyl-sn-glycerol 3-phosphate + Phosphatidylglycerol dioctadecanoyl → cardiolipin tetraoctadecanoyl + H2O  (cytosol)

113. cardiolipin synthase (periplasmic, n-C18:0) (rxn08231_c0)
   Glycerol + cardiolipin tetraoctadecanoyl → 2 Phosphatidylglycerol dioctadecanoyl  (cytosol)

114. stearoyl-cardiolipin synthase (rxn10336_c0)
   2 Phosphatidylglycerol dioctadecanoyl → Glycerol + Stearoylcardiolipin (B. subtilis)  (cytosol)

115. diacylglycerol kinase (n-C18:1) (rxn08300_c0), EC 2.7.1.107
   1,2-Diacyl-sn-glycerol dioctadec-11-enoyl + ATP ⇌ 1,2-dioctadec-11-enoyl-sn-glycerol 3-phosphate + ADP  (cytosol)
   Genes: MDA3823043.1

116. diacylglycerol kinase (n-C16:0) (rxn08297_c0), EC 2.7.1.107
   1,2-Diacyl-sn-glycerol dihexadecanoyl + ATP → 1,2-dihexadecanoyl-sn-glycerol 3-phosphate + ADP  (cytosol)
   Genes: MDA3823043.1

117. Undecaprenyl-diphospho-N-acetylmuramoyl-(N-acetylglucosamine)- (rxn03406_c0), EC 6.3.1.2
   Undecaprenyl-diphospho-N-acetylmuramoyl-(N-acetylglucosamine)-L-alanyl-D-glutamyl-L-lysyl-D-alanyl-D-alanine + ATP + NH3 → Undecaprenyl-diphospho-N-acetylmuramoyl-(N-acetylglucosamine)-L-alanyl-D-glutaminyl-L-lysyl-D-alanyl-D-alanine + ADP + Phosphate + H+  (cytosol)
   Genes: MDA3823740.1

118. 11-methyl-3-hydroxy-dodecanoyl-ACP hydro-lyase (rxn05398_c0), EC 4.2.1.0
   11-methyl-3-hydroxy-dodecanoyl-ACP ⇌ 11-methyl-trans-dodec-2-enoyl-ACP + H2O  (cytosol)
   Genes: MDA3822730.1 or MDA3821339.1

119. RNA transcription (rxn13784_c0)
   → RNA transcription  (cytosol)
   Genes: (MDA3822930.1 or MDA3821078.1 or MDA3823695.1) and (MDA3823067.1 or MDA3822393.1 or MDA3822385.1) and MDA3821172.1 and (MDA3822930.1 or MDA3821078.1 or MDA3823695.1) and MDA3823317.1 and MDA3822912.1

120. 3-hydroxyacyl-[acyl-carrier-protein] dehydratase (n-C12:1) (rxn07976_c0), EC 4.2.1.61
   (R)-3-hydroxy-cis-dodec-5-enoyl-[acyl-carrier protein] ⇌ trans-3-cis-5-dodecenoyl-[acyl-carrier protein] + H2O  (cytosol)
   Genes: MDA3822730.1 or MDA3821339.1

121. 1-hexadecanoyl-sn-glycerol 3-phosphate O-acyltransferase (n-C16:0) (rxn08086_c0), EC 2.3.1.51
   Palmitoyl-ACP + H+ + 1-hexadecanoyl-sn-glycerol 3-phosphate → ACP + 1,2-dihexadecanoyl-sn-glycerol 3-phosphate  (cytosol)
   Genes: MDA3823387.1

122. anteisoheptadecanoyl-CDPdiacylglycerol-serine O-phosphatidyltransferase (rxn10227_c0), EC 2.7.8.8
   CDP-1,2-dianteisoheptadecanoylglycerol + L-Serine → Dianteisoheptadecanoylphosphatidylserine + CMP + 2 H+  (cytosol)
   Genes: MDA3822928.1

123. alpha-N-arabinofuranosidase (rxn09988_c0), EC 3.2.1.55
   Arabinan + 2 H2O → 3 L-Arabinose  (cytosol)
   Genes: MDA3821611.1

124. Lysophospholipase L1 (2-acylglycerophosphotidate, n-C14:1) (periplasm) (rxn08798_c0), EC 3.1.1.5
   1-tetradec-7-enoyl-sn-glycerol 3-phosphate + H2O → tetradecenoate + 2 H+ + Glycerol-3-phosphate  (cytosol)
   Genes: MDA3822438.1 or MDA3824025.1

125. 14-methyl-3-hydroxy-hexa-decanoyl-ACP hydro-lyase (rxn05381_c0), EC 4.2.1.0
   14-methyl-3-hydroxy-hexa-decanoyl-ACP ⇌ 14-methyl-trans-hexa-dec-2-enoyl-ACP + H2O  (cytosol)
   Genes: MDA3822730.1 or MDA3821339.1

126. aldehyde dehydrogenase (aminoacetaldehyde, NAD) (rxn05735_c0)
   Aminoacetaldehyde + H2O + NAD → NADH + Glycine + 2 H+  (cytosol)
   Genes: MDA3824290.1

127. aminopeptidase (rxn12643_c0), EC 3.4.13.18
   Ala-Leu + H2O → L-Alanine + L-Leucine  (cytosol)
   Genes: MDA3822746.1 or MDA3822632.1 or MDA3822198.1 or MDA3822198.1

128. 15-methyl-3-hydroxy-hexa-decanoyl-ACP hydro-lyase (rxn05406_c0), EC 4.2.1.0
   15-methyl-3-hydroxy-hexa-decanoyl-ACP ⇌ 15-methyl-trans-hexa-dec-2-enoyl-ACP + H2O  (cytosol)
   Genes: MDA3822730.1 or MDA3821339.1

129. FACOAL170(anteiso) (rxn05251_c0), EC 6.2.1.3
   fa12 + ATP + CoA → fa12coa + PPi + AMP  (cytosol)
   Genes: MDA3822228.1 or MDA3822925.1 or MDA3821412.1

130. anteisoheptadecanoyl-1-acylglycerol-3-phosphate O-acyltransferase (rxn10215_c0), EC 2.3.1.51
   1-anteisoheptadecanoyl-sn-glycerol 3-phosphate + fa12coa → CoA + H+ + 1,2-dianteisoheptadecanoyl-sn-glycerol 3-phosphate  (cytosol)
   Genes: MDA3823387.1

131. Protein biosynthesis (rxn13782_c0)
   → Protein biosynthesis  (cytosol)
   Genes: ((MDA3822519.1 or MDA3821758.1) and MDA3822894.1 and MDA3824032.1 and MDA3822237.1 and MDA3822743.1 and (MDA3821514.1 or MDA3823958.1) and MDA3822700.1 and MDA3824031.1 and (MDA3821861.1 or MDA3822462.1) and MDA3823306.1 and MDA3823906.1 and MDA3824033.1 and (MDA3821676.1 or MDA3824283.1) and MDA3821008.1 and MDA3824034.1 and (MDA3823301.1 or MDA3823300.1) and (MDA3822437.1 or MDA3821149.1) and MDA3824029.1 and MDA3822821.1 and MDA3822631.1 and MDA3822468.1 and MDA3822744.1 and (MDA3823969.1 or MDA3824187.1) and MDA3824128.1 and MDA3822077.1 and MDA3824186.1 and MDA3824030.1 and MDA3822238.1) or MDA3824008.1 or MDA3822630.1

132. polyphosphate kinase (rxn09176_c0), EC 2.7.4.1
   ATP + Phosphate ⇌ ADP + PPi  (cytosol)
   Genes: MDA3822864.1

133. Phosphatidylserine syntase (n-C12:0) (rxn09205_c0), EC 2.7.8.8
   CDP-1,2-didodecanoylglycerol + L-Serine → phosphatidylserine didodecanoyl + CMP + 2 H+  (cytosol)
   Genes: MDA3822928.1

134. aldehyde dehydrogenase (glyoxylate, NAD) (rxn05734_c0)
   Glyoxalate + H2O + NAD ⇌ Oxalate + NADH + 2 H+  (cytosol)
   Genes: MDA3824290.1

135. 1-tetradec-7-enoyl-sn-glycerol 3-phosphate O-acyltransferase (n-C14:1) (rxn08085_c0), EC 2.3.1.51
   Tetradecenoyl-ACP + H+ + 1-tetradec-7-enoyl-sn-glycerol 3-phosphate → ACP + 1,2-ditetradec-7-enoyl-sn-glycerol 3-phosphate  (cytosol)
   Genes: MDA3823387.1

136. N-Acetyl-D-glucosamine(anhydrous)N-Acetylmuramyl-tripeptide amidase (rxn08073_c0)
   N-Acetyl-D-glucosamine(anhydrous)N-Acetylmuramyl-tripeptide + H2O ⇌ L-alanine-D-glutamate-meso-2,6-diaminoheptanedioate + N-Acetyl-D-glucosamine(anhydrous)N-Acetylmuramic acid  (cytosol)
   Genes: MDA3821584.1

137. anhydrous-N-Acetylmuramyl-tripeptide amidase (rxn08123_c0)
   1,6-anhydrous-N-Acetylmuramyl-tripeptide + H2O ⇌ L-alanine-D-glutamate-meso-2,6-diaminoheptanedioate + 1,6-anhydrous-N-Acetylmuramate  (cytosol)
   Genes: MDA3821584.1

138. 1,6-anhydrous-N-Acetylmuramate kinase (rxn08136_c0)
   1,6-anhydrous-N-Acetylmuramate + H2O + ATP → MurNAc 6-phosphate + ADP  (cytosol)
   Genes: MDA3823008.1

139. anhydrous-N-Acetylmuramyl-tetrapeptide amidase (rxn08124_c0)
   1,6-anhydrous-N-Acetylmuramyl-tetrapeptide + H2O ⇌ L-alanine-D-glutamate-meso-2,6-diaminoheptanedioate-D-alanine + 1,6-anhydrous-N-Acetylmuramate  (cytosol)
   Genes: MDA3821584.1

140. N-Acetyl-D-glucosamine(anhydrous)N-Acetylmuramyl-tetrapeptide amidase (rxn08076_c0)
   N-Acetyl-D-glucosamine(anhydrous)N-Acetylmuramyl-tetrapeptide + H2O ⇌ L-alanine-D-glutamate-meso-2,6-diaminoheptanedioate-D-alanine + N-Acetyl-D-glucosamine(anhydrous)N-Acetylmuramic acid  (cytosol)
   Genes: MDA3821584.1

141. isohexadecanoyl-Diacylglycerol kinase (rxn10258_c0), EC 2.7.1.107
   1,2-Diisohexadecanoyl-sn-glycerol + ATP → 1,2-diisohexadecanoyl-sn-glycerol 3-phosphate + ADP  (cytosol)
   Genes: MDA3823043.1

142. Lysophospholipase L2 (2-acylglycerophosphoglycerol, n-C14:1) (rxn08847_c0), EC 3.1.1.5
   2-Acyl-sn-glycero-3-phosphoglycerol tetradec-7-enoyl + H2O → H+ + Glycerophosphoglycerol + tetradecenoate  (cytosol)
   Genes: MDA3822438.1 or MDA3824025.1

143. diacylglycerol kinase (n-C18:0) (rxn08299_c0), EC 2.7.1.107
   1,2-Diacyl-sn-glycerol dioctadecanoyl + ATP → ADP + 1,2-dioctadecanoyl-sn-glycerol 3-phosphate  (cytosol)
   Genes: MDA3823043.1

144. ATP:D-fructose 6-phosphotransferase (rxn00547_c0), EC 2.7.1.1, 2.7.1.4
   D-Fructose + ATP → ADP + H+ + D-fructose-6-phosphate  (cytosol)
   Genes: MDA3822540.1

145. D-mannose-6-phosphate aldose-ketose-isomerase (rxn00559_c0), EC 5.3.1.8
   D-mannose-6-phosphate ⇌ D-fructose-6-phosphate  (cytosol)
   Genes: MDA3824005.1

146. 1-octadec-7-enoyl-sn-glycerol 3-phosphate O-acyltransferase (n-C18:1) (rxn08089_c0), EC 2.3.1.51
   Octadecenoyl-ACP + H+ + 1-octadec-11-enoyl-sn-glycerol 3-phosphate → ACP + 1,2-dioctadec-11-enoyl-sn-glycerol 3-phosphate  (cytosol)
   Genes: MDA3823387.1

147. isoheptadecanoyl-Diacylglycerol kinase (rxn10253_c0), EC 2.7.1.107
   1,2-Diisoheptadecanoyl-sn-glycerol + ATP ⇌ ADP + 1,2-diisoheptadecanoyl-sn-glycerol 3-phosphate  (cytosol)
   Genes: MDA3823043.1

148. 3-hydroxyacyl-[acyl-carrier-protein] dehydratase (n-C18:0) (rxn07979_c0), EC 4.2.1.61
   R-3-Hydroxyoctadecanoyl-acyl-carrierprotein- ⇌ trans-octadec-2-enoyl-[acyl-carrier protein] + H2O  (cytosol)
   Genes: MDA3822730.1 or MDA3821339.1

149. 10-methyl-3-hydroxy-dodecanoyl-ACP hydro-lyase (rxn05373_c0), EC 4.2.1.0
   10-methyl-3-hydroxy-dodecanoyl-ACP ⇌ 10-methyl-trans-dodec-2-enoyl-ACP + H2O  (cytosol)
   Genes: MDA3822730.1 or MDA3821339.1

150. 3-Oxooctodecanoyl-ACP:malonyl-[acyl-carrier-protein] C-acyltransferase (decarboxylating) (rxn05460_c0), EC 2.3.1.0
   hexadecanoyl-acp + Malonyl-acyl-carrierprotein- → 3-Oxooctodecanoyl-ACP + CO2 + ACP  (cytosol)
   Genes: MDA3823424.1

151. L-Lactate dehydrogenase (menaquinone) (rxn08793_c0), EC 1.1.2.3
   L-Lactate + Menaquinone 8 → Pyruvate + Menaquinol 8  (cytosol)
   Genes: MDA3822719.1

152. trehalose 6-phosphate:phosphate b-D-glucosyltransferase (rxn04020_c0), EC 2.4.1.216
   Phosphate + Trehalose 6-phosphate ⇌ D-glucose-6-phosphate + beta-D-Glucose 1-phosphate  (cytosol)
   Genes: MDA3821785.1

153. Lysophospholipase L2 (2-acylglycerophosphoethanolamine, n-C14:1) (rxn08840_c0), EC 3.1.1.5
   2-Acyl-sn-glycero-3-phosphoethanolamine tetradec-7-enoyl + H2O → H+ + Glycerophosphoethanolamine + tetradecenoate  (cytosol)
   Genes: MDA3822438.1 or MDA3824025.1

154. FACOAL140(ISO) (rxn05247_c0), EC 6.2.1.3
   fa1 + ATP + CoA → PPi + AMP + fa1coa  (cytosol)
   Genes: MDA3822228.1 or MDA3822925.1 or MDA3821412.1

155. isotetradecanoyl-1-acylglycerol-3-phosphate O-acyltransferase (rxn10216_c0), EC 2.3.1.51
   fa1coa + 1-isotetradecanoyl-sn-glycerol 3-phosphate → 1,2-diisotetradecanoyl-sn-glycerol 3-phosphate + CoA + H+  (cytosol)
   Genes: MDA3823387.1

156. isotetradecanoyl-Diacylglycerol kinase (rxn10255_c0), EC 2.7.1.107
   1,2-Diisotetradecanoyl-sn-glycerol + ATP ⇌ ADP + 1,2-diisotetradecanoyl-sn-glycerol 3-phosphate  (cytosol)
   Genes: MDA3823043.1

157. isopentadecanoyl-CDPdiacylglycerol-serine O-phosphatidyltransferase (rxn10229_c0), EC 2.7.8.8
   CDP-1,2-diisopentadecanoylglycerol + L-Serine → Diisopentadecanoylphosphatidylserine + CMP + 2 H+  (cytosol)
   Genes: MDA3822928.1

158. 1-octadecanoyl-sn-glycerol 3-phosphate O-acyltransferase (n-C18:0) (rxn08088_c0), EC 2.3.1.51
   Octadecanoyl-ACP + 2 H+ + 1-octadecanoyl-sn-glycerol 3-phosphate → ACP + 1,2-dioctadecanoyl-sn-glycerol 3-phosphate  (cytosol)
   Genes: MDA3823387.1

159. 1-hexadec-7-enoyl-sn-glycerol 3-phosphate O-acyltransferase (n-C16:1) (rxn08087_c0), EC 2.3.1.51
   Hexadecenoyl-ACP + 1-hexadec-9-enoyl-sn-glycerol 3-phosphate + H+ → 1,2-dihexadec-9-enoyl-sn-glycerol 3-phosphate + ACP  (cytosol)
   Genes: MDA3823387.1

160. trans-Octodec-2-enoyl-ACP hydro-lyase (rxn05462_c0), EC 4.2.1.0
   3-Hydroxyoctodecanoyl-ACP ⇌ trans-Octodec-2-enoyl-ACP + H2O  (cytosol)
   Genes: MDA3822730.1 or MDA3821339.1

161. isoheptadecanoyl-CDPdiacylglycerol-serine O-phosphatidyltransferase (rxn10226_c0), EC 2.7.8.8
   CDP-1,2-diisoheptadecanoylglycerol + L-Serine → Diisoheptadecanoylphosphatidylserine + CMP + 2 H+  (cytosol)
   Genes: MDA3822928.1

162. Phosphatidylserine syntase (n-C18:1) (rxn09211_c0), EC 2.7.8.8
   CDP-1,2-dioctadec-11-enoylglycerol + L-Serine → phosphatidylserine dioctadec-11-enoyl + CMP + 2 H+  (cytosol)
   Genes: MDA3822928.1

163. 4a-hydroxytetrahydrobiopterin hydro-lyase (rxn03236_c0), EC 4.2.1.96
   4a-Hydroxytetrahydrobiopterin ⇌ H2O + Dihydrobiopterin  (cytosol)
   Genes: MDA3821755.1

164. FACOAL170(ISO) (rxn05252_c0), EC 6.2.1.3
   fa11 + ATP + CoA → PPi + AMP + fa11coa  (cytosol)
   Genes: MDA3822228.1 or MDA3822925.1 or MDA3821412.1

165. isoheptadecanoyl-1-acylglycerol-3-phosphate O-acyltransferase (rxn10214_c0), EC 2.3.1.51
   fa11coa + 1-isoheptadecanoyl-sn-glycerol 3-phosphate → 1,2-diisoheptadecanoyl-sn-glycerol 3-phosphate + CoA + H+  (cytosol)
   Genes: MDA3823387.1

166. Lysophospholipase L1 (2-acylglycerophosphoethanolamine, n-C18:0) (periplasm) (rxn08808_c0), EC 3.1.1.5
   H2O + H+ + L-2-Lysophosphatidylethanolamine → Glycerophosphoethanolamine + ocdca  (cytosol)
   Genes: MDA3822438.1 or MDA3824025.1

167. 4-methyl-3-hydroxy-hexanoyl-ACP hydro-lyase (rxn05361_c0), EC 4.2.1.0
   4-methyl-3-hydroxy-hexanoyl-ACP ⇌ 4-methyl-trans-hex-2-enoyl-ACP + H2O  (cytosol)
   Genes: MDA3822730.1 or MDA3821339.1

168. FACOAL150(ISO) (rxn05249_c0), EC 6.2.1.3
   fa3 + ATP + CoA → PPi + AMP + fa3coa  (cytosol)
   Genes: MDA3822228.1 or MDA3822925.1 or MDA3821412.1

169. isopentadecanoyl-1-acylglycerol-3-phosphate O-acyltransferase (rxn10217_c0), EC 2.3.1.51
   fa3coa + 1-isopentadecanoyl-sn-glycerol 3-phosphate → CoA + H+ + 1,2-diisopentadecanoyl-sn-glycerol 3-phosphate  (cytosol)
   Genes: MDA3823387.1

170. Dihydrolipoamide:NAD+ oxidoreductase (rxn01241_c0), EC 1.8.1.4
   NAD + Dihydrolipoamide ⇌ NADH + H+ + Lipoamide  (cytosol)
   Genes: MDA3822126.1

171. Lysophospholipase L2 (2-acylglycerophosphotidate, n-C14:1) (rxn08819_c0), EC 3.1.1.5
   2-tetradec-7-enoyl-sn-glycerol 3-phosphate + H2O → 2 H+ + Glycerol-3-phosphate + tetradecenoate  (cytosol)
   Genes: MDA3822438.1 or MDA3824025.1

172. myristoyl-1-acylglycerol-3-phosphate O-acyltransferase (rxn10212_c0), EC 2.3.1.51
   H+ + Myristoyl-CoA + 1-tetradecanoyl-sn-glycerol 3-phosphate → CoA + 1,2-ditetradecanoyl-sn-glycerol 3-phosphate  (cytosol)
   Genes: MDA3823387.1

173. diacylglycerol kinase (n-C12:0) (rxn08294_c0), EC 2.7.1.107
   1,2-Diacyl-sn-glycerol didodecanoyl + ATP → ADP + 1,2-didodecanoyl-sn-glycerol 3-phosphate  (cytosol)
   Genes: MDA3823043.1

174. Undecaprenyl-diphospho-N-acetylmuramoyl-(N-acetylglucosamine)- (rxn03409_c0), EC 6.3.1.2
   Undecaprenyl-diphospho-N-acetylmuramoyl--N-acetylglucosamine-L-ala-D-glu-meso-2-6-diaminopimeloyl-D-ala-D-ala + ATP + NH3 → Undecaprenyl-diphospho-N-acetylmuramoyl-(N-acetylglucosamine)-L-alanyl-D-glutaminyl-meso-2,6-diaminopimeloyl-D-alanyl-D-alanine + ADP + Phosphate + H+  (cytosol)
   Genes: MDA3823740.1

175. 3-hydroxyacyl-[acyl-carrier-protein] dehydratase (n-C14:1) (rxn07977_c0), EC 4.2.1.61
   (R)-3-hydroxy-cis-myristol-7-eoyl-[acyl-carrier protein] ⇌ trans-3-cis-7-myristoleoyl-[acyl-carrier protein] + H2O  (cytosol)
   Genes: MDA3822730.1 or MDA3821339.1

176. Phosphatidylserine syntase (n-C14:1) (rxn09207_c0), EC 2.7.8.8
   CDP-1,2-ditetradec-7-enoylglycerol + L-Serine → phosphatidylserine ditetradec-7-enoyl + CMP + 2 H+  (cytosol)
   Genes: MDA3822928.1

177. protein-dithiol:NADP+ oxidoreductase (rxn06526_c0), EC 1.8.1.8
   Protein dithiol + NADP ⇌ Protein disulfide + NADPH + H+  (cytosol)
   Genes: MDA3821646.1

178. 4-amino-2-methyl-5-phosphomethylpyrimidine synthetase (rxn08131_c0)
   H2O + NAD + AIR ⇌ 4-Amino-5-phosphomethyl-2-methylpyrimidine + NADH + 2 Formate + 4 H+  (cytosol)
   Genes: MDA3823992.1

179. polyphosphate kinase (rxn00104_c0), EC 2.7.4.1
   ATP + PPi + H+ ⇌ ADP + Triphosphate  (cytosol)
   Genes: MDA3822864.1

180. adenylate kinase (Inorganic triphosphate) (rxn10052_c0)
   AMP + Triphosphate ⇌ ADP + PPi  (cytosol)
   Genes: MDA3822785.1

181. rxn42230_c0, EC 2.5.1.17
   Reduced-Flavoproteins + 2 Cbi(II) + 2 ATP ⇌ Oxidized-Flavoproteins + 3 H+ + 2 Triphosphate + 2 Adenosyl cobinamide  (cytosol)
   Genes: MDA3821715.1

182. Phosphatidylserine syntase (n-C16:0) (rxn09208_c0), EC 2.7.8.8
   CDP-1,2-dihexadecanoylglycerol + L-Serine → phosphatidylserine dihexadecanoyl + CMP + 2 H+  (cytosol)
   Genes: MDA3822928.1

183. palmitoyl-1-acylglycerol-3-phosphate O-acyltransferase (rxn10211_c0), EC 2.3.1.51
   Palmitoyl-CoA + 1-hexadecanoyl-sn-glycerol 3-phosphate → CoA + 1,2-dihexadecanoyl-sn-glycerol 3-phosphate  (cytosol)
   Genes: MDA3823387.1

184. Nucleoside triphosphate pyrophosphorylase (dttp) (rxn09014_c0), EC 3.6.1.-
   H2O + TTP → PPi + 2 H+ + dTMP  (cytosol)
   Genes: MDA3821588.1

185. diacylglycerol kinase (n-C14:0) (rxn08295_c0), EC 2.7.1.107
   1,2-Diacyl-sn-glycerol ditetradecanoyl + ATP → ADP + 1,2-ditetradecanoyl-sn-glycerol 3-phosphate  (cytosol)
   Genes: MDA3823043.1

186. (S)-2-Aceto-2-hydroxybutanoate pyruvate-lyase (carboxylating) (rxn03194_c0), EC 2.2.1.6
   2-Oxobutyrate + 2-Hydroxyethyl-ThPP ⇌ TPP + 2-Aceto-2-hydroxybutanoate  (cytosol)
   Genes: MDA3824012.1 and (MDA3821356.1 or MDA3821849.1 or MDA3824011.1)

187. 4-(phosphonooxy)threonine:NAD oxidoreductase (rxn11663_c0), EC 1.1.1.262
   NAD + 4-(Phosphonooxy)-threonine → 3-Amino-2-oxopropyl phosphate + NADH + CO2  (cytosol)
   Genes: MDA3822424.1

188. diacylglycerol kinase (n-C16:1) (rxn08298_c0), EC 2.7.1.107
   1,2-Diacyl-sn-glycerol dihexadec-9-enoyl + ATP → ADP + 1,2-dihexadec-9-enoyl-sn-glycerol 3-phosphate  (cytosol)
   Genes: MDA3823043.1

189. rxn04132 (rxn04132_c0)
   5-Hydroxyisourate + H2O → CO2 + H+ + (R)-Allantoin  (cytosol)

190. rxn04133 (rxn04133_c0)
   H2O + 5-Hydroxyisourate → Allantoin + CO2 + H+  (cytosol)

191. RXN-13329 (rxn23589_c0)
   NH3 + Glyoxalate → H2O + Iminoglycine  (cytosol)

192. rxn12008 (rxn12008_c0), EC 2.5.1.-
   all-trans-Heptaprenyl diphosphate + Isopentenyldiphosphate → PPi + H+ + Farnesylfarnesylgeraniol  (cytosol)

193. LPS heptose kinase I (LPS core synthesis) (rxn08708_c0)
   ATP + heptosyl-heptosyl-kdo2-lipidA → phospho-heptosyl-heptosyl-kdo2-lipidA + ADP + 4 H+  (cytosol)

194. heptosyltransferase III (LPS core synthesis) (rxn08712_c0)
   ADP-L-glycero-D-manno-heptose + phospho-heptosyl-heptosyl-kdo2-lipidA → ADP + heptosyl-phospho-heptosyl-heptosyl-kdo2-lipidA  (cytosol)

195. LPS heptose kinase II (LPS core synthesis) (rxn08709_c0)
   heptosyl-phospho-heptosyl-heptosyl-kdo2-lipidA + ATP → phospho-heptosyl-phospho-heptosyl-heptosyl-kdo2-lipidA + ADP + H+  (cytosol)

196. 3-deoxy-D-manno-octulosonic acid transferase III (LPS core biosynthesis) (rxn08954_c0)
   CMP-KDO + phospho-heptosyl-phospho-heptosyl-heptosyl-kdo2-lipidA → CMP + H+ + kdo-phospho-heptosyl-phospho-heptosyl-heptosyl-kdo2-lipidA  (cytosol)

197. rhamnosyltransferase I (LPS core biosynthesis) (rxn09225_c0)
   dTDP-rhamnose + kdo-phospho-heptosyl-phospho-heptosyl-heptosyl-kdo2-lipidA + 4 H+ → inner core oligosaccharide lipid A + dTDP  (cytosol)

198. glucosyltransferase I (LPS core synthesis) (rxn08618_c0)
   UDP-glucose + inner core oligosaccharide lipid A → UDP + 4 H+ + glucosyl-inner core oligosaccharide lipid A  (cytosol)

199. galactosyltransferase I (LPS core synthesis) (rxn08583_c0)
   glucosyl-inner core oligosaccharide lipid A + UDP-glucose → galactosyl-glucosyl-inner core oligosaccharide lipid A + UDP  (cytosol)

200. glucosyltransferase II (LPS core synthesis) (rxn08619_c0)
   UDP-glucose + galactosyl-glucosyl-inner core oligosaccharide lipid A → UDP + glucosyl-galactosyl-glucosyl-inner core oligosaccharide lipid A  (cytosol)

201. glucosyltransferase III (LPS core synthesis) (rxn08620_c0)
   glucosyl-galactosyl-glucosyl-inner core oligosaccharide lipid A + UDP-glucose → UDP + glucosyl-glucosyl-galactosyl-glucosyl-inner core oligosaccharide lipid A  (cytosol)

202. heptosyltransferase IV (LPS core synthesis) (rxn08713_c0)
   glucosyl-glucosyl-galactosyl-glucosyl-inner core oligosaccharide lipid A + ADP-L-glycero-D-manno-heptose → ADP + core oligosaccharide lipid A  (cytosol)

203. Adenosine 3',5'-bisphosphate 3'-phosphohydrolase (rxn00137_c0), EC 3.1.3.7
   H2O + Adenosine 3-5-bisphosphate → Phosphate + AMP  (cytosol)

204. riboflavin synthase alpha chain (rxn11279_c0)
   5-Amino-6--5-phosphoribitylaminouracil + 4--1-D-Ribitylamino-5-aminouracil → Phosphate + 2 6-7-Dimethyl-8--1-D-ribityllumazine  (cytosol)

205. uridine phosphorylase (rxn11285_c0)
   Phosphate + Deoxyuridine → Uracil + Ribose 1-phosphate  (cytosol)

206. RXN-7678 (rxn30917_c0)
   NADP + Chlorophyll b → NADPH + O2 + 7(1)-Hydroxychlorophyll a  (cytosol)

207. biotin-carboxyl-carrier-protein:carbon-dioxide ligase (ADP-forming) (rxn06672_c0), EC 6.3.4.14
   H2CO3 + Holo-[carboxylase] + ATP → Carboxybiotin-carboxyl-carrier protein + ADP + Phosphate + H+  (cytosol)
   Genes: MDA3823439.1

208. Acetyl-CoA:carbon-dioxide ligase (ADP-forming) (rxn06673_c0), EC 6.4.1.2
   Acetyl-CoA + Carboxybiotin-carboxyl-carrier protein → Malonyl-CoA + Holo-[carboxylase]  (cytosol)
   Genes: (MDA3823438.1 or MDA3823136.1) and (MDA3823438.1 or MDA3823136.1)

209. quinone reductase (rxn08976_c0), EC 1.6.5.2, 1.6.5.3
   2-Demethylmenaquinone 8 + NADH + H+ → NAD + 2-Demethylmenaquinol 8  (cytosol)
   Genes: MDA3823234.1

210. fumarate reductase (rxn08528_c0), EC 1.3.99.1
   Fumarate + 2-Demethylmenaquinol 8 → Succinate + 2-Demethylmenaquinone 8  (cytosol)